Geraniol degradation in Enterobacter aerogenes EA1509E
Subsystem of AGORA2 Enterobacter aerogenes EA1509E, a genome-scale metabolic model of Enterobacter aerogenes EA1509E, version 2.01. It holds 4 reactions and 12 genes.

reaction | equation | compartment | EC | gene rule | PMID
GDPDPL: geranyl-diphosphate diphosphate-lyase [(3R)-linalool-forming] | Geranyl diphosphate + H2O <=> (3R)-Linalool + Diphosphate | cytosol | - | EAEROS_RS11045 or mgsA [WP_015367424.1] | -
GRNLOR: geranial:NAD+ oxidoreductase | H2O + NAD+ + trans-Citral <=> Geranic acid + 2 H+ + NADH | cytosol | - | EAEROS_RS20950 or I6L72_RS16820 [WP_015365551.1] or WP_015369342.1 | -
HMHOR: 3-hydroxy-5-methylhex-4-enoyl-CoA:NAD+ oxidoreductase | 3-Hydroxy-5-methylhex-4-enoyl-CoA + NAD+ <=> 5-Methyl-3-oxo-4-hexenoyl-CoA + H+ + NADH | cytosol | - | WP_071596036.1 or EAEROS_RS08605 or EAEROS_RS18325 or EAEROS_RS01445 or WP_015366935.1 | -
HMPGCOAAL: 3-hydroxy-3-(4-methylpent-3-en-1-yl)glutaryl-CoA acetate-lyase | 3-Hydroxy-3-(4-methylpent-3-en-1-yl)glutaryl-CoA <=> 7-Methyl-3-oxo-6-octenoyl-CoA + Acetate | cytosol | - | EAEROS_RS22950 or WP_015369708.1 | -

Genes: EAEROS_RS11045, mgsA, EAEROS_RS20950, I6L72_RS16820, WP_015369342.1, WP_071596036.1, EAEROS_RS08605, EAEROS_RS18325, EAEROS_RS01445, WP_015366935.1, EAEROS_RS22950, WP_015369708.1